dTDP-beta-L-evernitrose biosynthesis in an organism or community that the file does not name
Subsystem of metaCycRxns (SysBioChalmers/RAVEN), a genome-scale metabolic model of an organism or community that the file does not name. It holds 4 reactions.

1. RXN-15232
   dTDP-L-epivancosamine + S-Adenosyl-L-methionine → S-Adenosyl-homocysteine + dTDP-3-amino-2,3,6-trideoxy-3-C-methyl-4-O-methyl-beta-L-arabino-hexopyranose + H+

2. dTDP-beta-L-evernosamine,NADPH:oxygen oxidoreductase (N-hydroxylating)
   dTDP-3-amino-2,3,6-trideoxy-3-C-methyl-4-O-methyl-beta-L-arabino-hexopyranose + NADPH + O2 → dTDP-N-hydroxy-beta-L-evernosamine + NADP + H2O

3. RXN-15229
   dTDP-N-hydroxy-beta-L-evernosamine + NADPH + O2 + H+ → dTDP-2,3,6-trideoxy-3-C-methyl-4-O-methyl-3-nitroso-beta-L-arabino-hexopyranose + NADP + 2 H2O

4. RXN-15231
   dTDP-2,3,6-trideoxy-3-C-methyl-4-O-methyl-3-nitroso-beta-L-arabino-hexopyranose + A(H2) + O2 → an oxidized electron carrier + dTDP-2,3,6-trideoxy-3-C-methyl-4-O-methyl-3-nitro-beta-L-arabino-hexopyranose + H2O